Lactobacillus paracasei subsp. paracasei Lpp230 (Tjmoutinho/Lactobacillus): Methane metabolism
Organism: Lacticaseibacillus paracasei subsp. paracasei Lpp230
4 reactions and 8 genes.
The model file names no subsystems; reactions are grouped by the subsystem or pathway that their identifiers have in BiGG, VMH, KEGG or MetaCyc, so a group may be only a fragment of its pathway.

1. D-arabino-hex-3-ulose-6-phosphate isomerase (rxn03644_c), EC 5.3.1.27
   D-arabino-6-Phospho-hex-3-ulose <=> D-fructose-6-phosphate  (cytosol)
   Genes: 1256219_._3_._peg_._214 or 1256219_._3_._peg_._676

2. ATP:D-fructose-6-phosphate 1-phosphotransferase (rxn00545_c), EC 2.7.1.11
   ATP + D-fructose-6-phosphate <=> ADP + H+ + D-fructose-1,6-bisphosphate  (cytosol)
   Genes: 1256219_._3_._peg_._1746 or 1256219_._3_._peg_._125

3. D-Fructose-1,6-bisphosphate 1-phosphohydrolase (rxn00549_c), EC 3.1.3.11
   H2O + D-fructose-1,6-bisphosphate => Phosphate + D-fructose-6-phosphate  (cytosol)
   Genes: 1256219_._3_._peg_._2901 or 1256219_._3_._peg_._126

4. D-fructose-1,6-bisphosphate D-glyceraldehyde-3-phosphate-lyase (glycerone-phosphate-forming) (rxn00786_c), EC 4.1.2.13
   D-fructose-1,6-bisphosphate <=> Glycerone-phosphate + Glyceraldehyde3-phosphate  (cytosol)
   Genes: 1256219_._3_._peg_._2536 or 1256219_._3_._peg_._729

Genes: 1256219_._3_._peg_._1746, 1256219_._3_._peg_._125, 1256219_._3_._peg_._2901, 1256219_._3_._peg_._126, 1256219_._3_._peg_._2536, 1256219_._3_._peg_._729, 1256219_._3_._peg_._214, 1256219_._3_._peg_._676